One subsystem of The Consensus Genome-Scale Metabolic Model of Yeast (hongzhonglu/digital_cell_course), a genome-scale metabolic model of Saccharomyces cerevisiae S288C: 11 reactions and 9 genes.

1. 4-amino-4-deoxychorismate synthase, EC 2.6.1.85
   chorismate + L-glutamine -> 4-amino-4-deoxychorismate + L-glutamate  (cytoplasm)
   Genes: ABZ1
   KEGG R01716; MetaNetX MNXR95440

2. 4-aminobenzoate synthase, EC 4.1.3.38
   4-amino-4-deoxychorismate -> 4-aminobenzoate + H+ + pyruvate  (cytoplasm)
   Genes: ABZ2
   KEGG R05553; MetaNetX MNXR95436

3. dihydrofolate synthase, EC 6.3.2.12
   7,8-dihydropteroate + ATP + L-glutamate -> ADP + dihydrofolic acid + H+ + phosphate  (cytoplasm)
   Genes: FOL3
   Evidence: PMID 11731153
   KEGG R02237; MetaNetX MNXR140043
   Note: MetaNetX ID curated (PR #220)

4. dihydrofolate reductase, EC 1.5.1.3
   dihydrofolic acid + H+ + NADPH -> NADP(+) + THF  (cytoplasm)
   Genes: DFR1
   KEGG R00939; MetaNetX MNXR97401

5. tetrahydrofolate:L-glutamate gamma-ligase (ADP-forming), EC 6.3.2.17
   ATP + L-glutamate + THF <-> 5,6,7,8-tetrahydrofolyl-L-glutamic acid + ADP + H+ + phosphate  (cytoplasm)
   Genes: RMA1 or MET7
   Evidence: PMID 10799479, 21190580
   KEGG R00942; MetaNetX MNXR143412
   Note: MetaNetX ID curated (PR #220)

6. dihydrofolate reductase, EC 1.5.1.3
   dihydrofolic acid + H+ + NADPH -> NADP(+) + THF  (mitochondrion)
   Genes: DFR1
   KEGG R00939; MetaNetX MNXR97401

7. dihydroneopterin aldolase, EC 2.5.1.15, 2.7.6.3, 4.1.2.25
   7,8-dihydroneopterin -> 2-amino-6-(hydroxymethyl)-7,8-dihydropteridin-4-ol + glycolaldehyde  (mitochondrion)
   Genes: FOL1
   KEGG R03504; MetaNetX MNXR97415

8. dihydropteroate synthase, EC 2.5.1.15, 2.7.6.3, 4.1.2.25
   2-amino-6-(hydroxymethyl)-7,8-dihydropteridin-4-ol + 4-aminobenzoate -> 7,8-dihydropteroate + H2O  (mitochondrion)
   Genes: FOL1
   KEGG R03066; MetaNetX MNXR140386
   Note: MetaNetX ID curated (PR #220)

9. GTP cyclohydrolase I, EC 3.5.4.16
   GTP + H2O -> 7,8-dihydroneopterin 3'-triphosphate + formate + H+  (cytoplasm)
   Genes: FOL2
   KEGG R00424; MetaNetX MNXR100453

10. dihydroneopterin triphosphate pyrophosphatase
   7,8-dihydroneopterin 3'-triphosphate + H2O -> 7,8-dihydroneopterin 3'-phosphate + diphosphate + H+  (cytoplasm)
   KEGG R04638; MetaNetX MNXR97680

11. dihydroneopterin monophosphate dephosphorylase, EC 3.6.-.-
   7,8-dihydroneopterin 3'-phosphate + H2O -> 7,8-dihydroneopterin + phosphate  (cytoplasm)
   Genes: GET3
   KEGG R04621; MetaNetX MNXR126238
   Note: MetaNetX ID curated (PR #220)

Genes: ABZ1, ABZ2, DFR1, FOL3, FOL1, GET3, FOL2, RMA1, MET7

Subsystem: Folate biosynthesis